Aminosugar metabolism in Clostridium bartlettii DSM 16795
Subsystem of AGORA2 Clostridium bartlettii DSM 16795, a genome-scale metabolic model of Clostridium bartlettii DSM 16795, version 2.01. It holds 5 reactions and 6 genes.

reaction | equation | compartment | EC | gene rule | PMID
Hexosaminidase | N,N-diacetylchitobiose + Water <-> 2 N-acetyl-D-glucosamine | cytosol | 3.2.1.52 | 445973.7.peg.139 or 445973.7.peg.323 | -
Glutamine-Fructose-6-Phosphate Transaminase | D-Fructose 6-phosphate + L-glutamine -> D-Glucosamine 6-phosphate + L-glutamate | cytosol | 2.6.1.16 | 445973.7.683.peg | -
UDP-N-Acetylglucosamine Diphosphorylase | N-Acetyl-D-glucosamine 1-phosphate + proton + UTP -> Diphosphate + UDP-N-acetyl-alpha-D-glucosamine(2-) | cytosol | 2.7.7.23 | 445973.7.2378_5_4.peg | -
UDP-N-Acetylglucosamine 4-Epimerase | UDP-N-acetyl-alpha-D-glucosamine(2-) <-> UDP-N-acetyl-D-galactosamine(2-) | cytosol | 5.1.3.7 | 445973.7.peg.2219 | -
UDP-N-acetylglucosamine 1-carboxyvinyltransferase (EC 2.5.1.7) | Phosphoenolpyruvate + UDP-N-acetyl-alpha-D-glucosamine(2-) <-> hydrogenphosphate + UDP-N-acetyl-3-O-(1-carboxyvinyl)-D-glucosamine | cytosol | 2.5.1.7 | 445973.7.peg.677 | -

Genes: 445973.7.peg.139, 445973.7.peg.323, 445973.7.683.peg, 445973.7.peg.2219, 445973.7.peg.677, 445973.7.2378_5_4.peg